Alternate Carbon, Ascorbate and Aldarate Metabolism in Pseudomonas putida KT2440
Subsystem of lb-wt_stationary_phaseContext_Model (extrevaro/e-merlin), a genome-scale metabolic model of Pseudomonas putida KT2440. It holds 5 reactions and 5 genes.
The model file names no subsystems; reactions are grouped by the subsystem or pathway that their identifiers have in BiGG, VMH, KEGG or MetaCyc, so a group may be only a fragment of its pathway.

1. 2 5 diketo D gluconate reductase (DKGLCNR3)
   2,5-diketo-D-gluconate + H+ + Nicotinamide adenine dinucleotide phosphate - reduced => 2-Dehydro-D-gluconate + Nicotinamide adenine dinucleotide phosphate  (cytosol)
   Genes: PP_2368

2. Galacturonate dehydrogenase (GALURDH)
   D-Galacturonate + H2O + Nicotinamide adenine dinucleotide <=> D-Galactarate + 2 H+ + Nicotinamide adenine dinucleotide - reduced  (cytosol)
   Genes: PP_1171

3. Glucoronate dehydrogenase (GLCURDH)
   D-Glucuronate + H2O + Nicotinamide adenine dinucleotide <=> D-Glucarate + 2 H+ + Nicotinamide adenine dinucleotide - reduced  (cytosol)
   Genes: PP_1171

4. 5 dehydro 4 deoxyglucarate dehydratase   decarboxylating (5DH4DGLCD)
   5-Dehydro-4-deoxy-D-glucarate + H+ => 2 5 Dioxopentanoate C5H5O4 + CO2 + H2O  (cytosol)
   Genes: PP_3599

5. Ketoglutarate semialdehyde dehydrogenase (DOPDH)
   2 5 Dioxopentanoate C5H5O4 + H2O + Nicotinamide adenine dinucleotide phosphate <=> 2-Oxoglutarate + 2 H+ + Nicotinamide adenine dinucleotide phosphate - reduced  (cytosol)
   Genes: PP_1256 or PP_3602